L-asparagine biosynthesis I in an organism or community that the file does not name
Subsystem of ecoli_k12 (kshitijtandon/fisabio-gapseq-workshop), a genome-scale metabolic model of an organism or community that the file does not name. It holds 3 reactions and 7 genes.

1. L-Glutamine amidohydrolase, EC 6.3.5.5, 2.7.2.9
   H2O + L-Glutamine -> NH3 + L-Glutamate  (cytosol)
   Genes: NP_414573.1 and NP_414574.1 and (NP_415018.1 or NP_415200.1 or NP_416041.1) and NP_416527.1

2. L-Aspartate:ammonia ligase (AMP-forming), EC 6.3.5.4
   NH3 + ATP + L-Aspartate -> PPi + 2 H+ + AMP + L-Asparagine  (cytosol)
   Genes: NP_415200.1 or NP_418200.1

3. L-aspartate:L-glutamine amido-ligase (AMP-forming), EC 6.3.5.4
   H2O + ATP + L-Glutamine + L-Aspartate -> PPi + 2 H+ + AMP + L-Glutamate + L-Asparagine  (cytosol)
   Genes: NP_415200.1

Genes: NP_414573.1, NP_414574.1, NP_415018.1, NP_415200.1, NP_416041.1, NP_416527.1, NP_418200.1